Sulfur Metabolism (Methanesulfonate) (SMP0434635)

Organism: Methylibium sp. Pch-M
Category: Metabolite Pathway / Metabolic
Propagated by homology from SMP0000944

Summary
The sulfur metabolism pathway starts in three possible ways. The first is the uptake of sulfate through an active transport reaction via a sulfate transport system containing an ATP-binding protein which hydrolyses ATP. Sulfate is converted by the sulfate adenylyltransferase enzymatic complex to adenosine phosphosulfate through the addition of adenine from a molecule of ATP, along with one phosphate group. Adenosine phosphosulfate is further converted to phoaphoadenosine phosphosulfate through an ATP hydrolysis and dehydrogenation reaction by the adenylyl-sulfate kinase. Phoaphoadenosine phosphosulfate is finally dehydrogenated and converted to sulfite by phosphoadenosine phosphosulfate reductase. This reaction requires magnesium, and adenosine 3',5'-diphosphate is the bi-product. A thioredoxin is also oxidized. Sulfite can also be produced from the dehydrogenation of cyanide along with the conversion of thiosulfate to thiocyanate by the thiosulfate sulfurtransferase enzymatic complex. Sulfite next undergoes a series of reactions that lead to the production of pyruvic acid, which is a precursor for pathways such as gluconeogenesis. The first reaction in this series is the conversion of sulfite to hydrogen sulfide through hygrogenation and the deoxygenation of sulfite to form a water molecule. The reaction is catalyzed by the sulfite reductase [NADPH] flavoprotein alpha and beta components. Siroheme, 4Fe-4S, flavin mononucleotide, and FAD function as cofactors or prosthetic groups. Hydrogen sulfide next undergoes dehydrogenation in a reversible reaction to form L-Cysteine and acetic acid, via the cysteine synthase complex and the coenzyme pyridoxal 5'-phosphate. L-Cysteine is dehydrogenated and converted to 2-aminoacrylic acid (a bronsted acid) and hydrogen sulfide(which may be reused) by a larger enzymatic complex composed of cysteine synthase A/B, protein malY, cystathionine-β-lyase, and tryptophanase, along with the coenzyme pyridoxal 5'-phosphate. 2-aminoacrylic acid isomerizes to 2-iminopropanoate, which along with a water molecule and a hydrogen ion is lastly converted to pyruvic acid and ammonium in a spontaneous fashion. The second possible initial starting point for sulfur metabolism is the import of taurine(an alternate sulfur source) into the cytoplasm via the taurine ABC transporter complex. Taurine, oxoglutaric acid, and oxygen are converted to sulfite by the alpha-ketoglutarate-dependent taurine dioxygenase. Carbon dioxide, succinic acid, and aminoacetaldehyde are bi-products of this reaction. Sulfite next enters pyruvic acid synthesis as already described. The third variant of sulfur metabolism starts with the import of an alkyl sulfate, in this case 1-butanesulfonate, into the cytoplasm via an aliphatic sulfonate ABC transporter complex which hydrolyses ATP. 1-butanesulfonate is dehydrogenated and along with oxygen is converted to sulfite and betaine aldehyde by the FMNH2-dependent alkanesulfonate monooxygenase enzyme. Water and flavin mononucleotide(which is used in a subsequent reaction as a prosthetic group) are also produced. Sulfite is next converted to pyruvic acid by the process already described.